AGORA2 Escherichia coli E110019: Citric acid cycle
Organism: Escherichia coli E110019
25 reactions and 42 genes.

- Citrate <-> cis-Aconitate + H2O in the cytosol. aconitase (half-reaction A, Citrate hydro-lyase) (EC 4.2.1.3), encoded by ECE110019_RS23555 or (ECE110019_RS16290 and ECE110019_RS16290).
- cis-Aconitate + H2O <-> Isocitrate in the cytosol. aconitase (half-reaction B, Isocitrate hydro-lyase) (EC 4.2.1.3), encoded by ECE110019_RS23555 or (ECE110019_RS16290 and ECE110019_RS16290).
- Isocitrate + NAD+ -> 2-Oxoglutarate + CO2 + NADH in the cytosol. isocitrate dehydrogenase NAD irreversible, no gene assigned.
- Isocitrate + NADP+ <-> 2-Oxoglutarate + CO2 + NADPH in the cytosol. isocitrate dehydrogenase (NADP) (EC 1.1.1.42), no gene assigned.
- 2-Oxoglutarate + H+ + Thiamine diphosphate -> 3-Carboxy-1-hydroxypropyl-ThPP + CO2 in the cytosol. 2-oxoglutarate dehydrogenase (EC 1.2.4.2), encoded by ECE110019_RS20260.
- 3-Carboxy-1-hydroxypropyl-ThPP + lipoamide <-> S-Succinyldihydrolipoamide + Thiamine diphosphate in the cytosol. 3-Carboxy-1-hydroxypropyl-ThPP:lipoamide (EC 1.2.4.2), encoded by ECE110019_RS20260.
- Isocitrate -> glyoxylate + Succinate in the cytosol. Isocitrate lyase (EC 4.1.3.1), encoded by WP_000857856.1 or ECE110019_RS04865.
- FAD + Succinate <-> FADH2 + Fumarate in the cytosol. succinate dehydrogenase (EC 1.3.5.2), encoded by ECE110019_RS20285 or ECE110019_RS20280 or ((ECE110019_RS20275 or WP_000775540.1 or ECE110019_RS05620 or ECE110019_RS21485) and unknown gene and (ECE110019_RS20270 or ECE110019_RS05615)) or (WP_001299198.1 or ECE110019_RS05605) or WP_001192974.1 or (WP_000208757.1 or ECE110019_RS05610).
- Fumarate + Menaquinol 8 -> Menaquinone 8 + Succinate in the cytosol. fumarate reductase (EC 1.3.99.1), encoded by (ECE110019_RS21485 or ECE110019_RS05620 or WP_000775540.1 or ECE110019_RS20275) or (WP_001192974.1 and (ECE110019_RS05610 or WP_000208757.1) and ECE110019_RS20285 and unknown gene and (ECE110019_RS05605 or WP_001299198.1) and ECE110019_RS20280) or ((ECE110019_RS21485 or ECE110019_RS05620 or ECE110019_RS20275 or WP_000775540.1) and (ECE110019_RS05615 or ECE110019_RS20270)).
- L-malate + Menaquinone 8 -> Menaquinol 8 + Oxaloacetate in the cytosol. Malate dehydrogenase (menaquinone 8 as acceptor) (EC 1.1.5.4), encoded by ECE110019_RS06825 or WP_000758074.1.
- L-malate + NAD+ <-> H+ + NADH + Oxaloacetate in the cytosol. Malate Dehydrogenase (EC 1.1.1.299, 1.1.1.37), encoded by (ECE110019_RS18300 or WP_000978494.1 or WP_001295272.1 or WP_000342643.1) or (WP_000342643.1 or ECE110019_RS18300 or WP_000978494.1 or WP_001295272.1).
- ITP(3-) + Oxaloacetate -> CO2 + IDP(3-) + Phosphoenolpyruvate in the cytosol. ITP oxaloacetate carboxy lyase adding ITP phosphoenolpyruvate forming, irreversible, encoded by ECE110019_RS18580.
- Citrate + CoA + H+ <-> Acetyl-CoA + H2O + Oxaloacetate in the cytosol. Oxaloacetate synthase, reversible (EC 2.3.3.1, 2.3.3.3, 4.1.3.7), encoded by ECE110019_RS20295 or (ECE110019_RS21350 or WP_000082846.1).
- ATP + Oxaloacetate -> ADP + CO2 + Phosphoenolpyruvate in the cytosol. phosphoenolpyruvate carboxykinase (EC 4.1.1.49), encoded by ECE110019_RS10115.
- Ubiquinone-8 + Succinate -> Fumarate + Ubiquinol-8 in the cytosol. succinate dehydrogenase (irreversible) (EC 1.3.5.2), encoded by (ECE110019_RS21485 or ECE110019_RS05620 or ECE110019_RS20275 or WP_000775540.1) or (unknown gene and ECE110019_RS20285 and (WP_001299198.1 or ECE110019_RS05605) and ECE110019_RS20280 and WP_001192974.1 and (WP_000208757.1 or ECE110019_RS05610)) or ((ECE110019_RS20275 or WP_000775540.1 or ECE110019_RS05620 or ECE110019_RS21485) and (ECE110019_RS20270 or ECE110019_RS05615)).
- 2-Demethylmenaquinol 8 + Fumarate -> 2-Demethylmenaquinone 8 + Succinate in the cytosol. fumarate reductase (EC 1.3.99.1), encoded by (WP_000775540.1 or ECE110019_RS20275 or ECE110019_RS21485 or ECE110019_RS05620) or ((WP_000208757.1 or ECE110019_RS05610) and WP_001192974.1 and (ECE110019_RS05605 or WP_001299198.1) and ECE110019_RS20280 and ECE110019_RS20285 and unknown gene) or ((ECE110019_RS20270 or ECE110019_RS05615) and (ECE110019_RS20275 or WP_000775540.1 or ECE110019_RS21485 or ECE110019_RS05620)).
- ATP + CoA + Succinate <-> ADP + phosphate + Succinyl-CoA in the cytosol. succinyl-CoA synthetase (ADP-forming) (EC 6.2.1.5), encoded by ECE110019_RS20245 and ECE110019_RS20250.
- dihydrolipoamide + Succinyl-CoA -> S-Succinyldihydrolipoamide + CoA in the cytosol. succinyl-CoA:enzyme N6-(dihydrolipoyl)lysine S-succinyltransferase, irreversible, encoded by ECE110019_RS20255.
- Fumarate + Ubiquinol-8 -> Ubiquinone-8 + Succinate in the cytosol. fumarate reductase (EC 1.3.99.1), no gene assigned.
- Fumarate + H2O <-> L-malate in the cytosol. Fumarase (EC 4.2.1.2), encoded by ECE110019_RS17965 or ECE110019_RS05425 or ECE110019_RS17960 or (WP_000066682.1 or WP_000066628.1).
- FAD + L-malate -> FADH2 + Oxaloacetate in the cytosol. (S)-Malate:FAD oxidoreductase, irreversible, encoded by ECE110019_RS06825 or WP_000758074.1.
- L-malate + Ubiquinone-8 -> Oxaloacetate + Ubiquinol-8 in the cytosol. Malate dehydrogenase (ubiquinone 8 as acceptor) (EC 1.1.5.4), encoded by WP_000758074.1 or ECE110019_RS06825.
- L-malate + NAD+ -> CO2 + NADH + Pyruvate in the cytosol. malic enzyme (NAD) (EC 1.1.1.38), encoded by WP_000433464.1 or ECE110019_RS00860.
- Citrate -> Acetate + Oxaloacetate in the cytosol. Citrate Lyase (EC 4.1.3.6), encoded by ECE110019_RS11600 or ECE110019_RS11595 or ECE110019_RS11605.
- FADH2 + Ubiquinone-8 <-> FAD + Ubiquinol-8 in the cytosol. succinate dehyrdogenase (EC 1.3.99.1), encoded by ((ECE110019_RS20275 or WP_000775540.1 or ECE110019_RS05620 or ECE110019_RS21485) and (ECE110019_RS05615 or ECE110019_RS20270)) or ECE110019_RS20285 or ECE110019_RS20280.